One subsystem of AGORA2 Lachnoclostridium nov ERR2221159, a genome-scale metabolic model of Lachnoclostridium nov ERR2221159, version 2.01: 9 reactions and 14 genes.
Reactions are grouped by the subsystem they have in other AGORA2 strains.

- L-alanine ⇌ D-alanine in the cytoplasm. Alanine Racemase (EC 5.1.1.1), encoded by ERR2221159.contigs.RAST.CDS.1396. Rhea 20252; KEGG R00401; MetaNetX MNXR95693.
- 2 D-alanine + ATP → ADP + D-Alanyl-D-alanine + H+ + phosphate in the cytoplasm. D-alanine--D-alanine ligase (EC 6.3.2.4), no gene assigned. MetaNetX MNXR614.
- N(omega)-(L-Arginino)succinate ⇌ L-arginine + Fumarate in the cytoplasm. Argininosuccinate Lyase (EC 4.3.2.1), encoded by ERR2221159.contigs.RAST.CDS.2537. Rhea 24023; KEGG R01086; MetaNetX MNXR95948.
- L-aspartate + ATP + L-citrulline → AMP + N(omega)-(L-Arginino)succinate + H+ + Diphosphate in the cytoplasm. Argininosuccinate Synthase (EC 6.3.4.5), encoded by ERR2221159.contigs.RAST.CDS.2176. Rhea 10935; KEGG R01954; MetaNetX MNXR95949.
- L-aspartate + ATP + L-glutamine + H2O → AMP + L-asparagine + L-glutamate + H+ + Diphosphate in the cytoplasm. Asparagine Synthase (Glutamine-Hydrolysing) (EC 6.3.5.4), encoded by ERR2221159.contigs.RAST.CDS.1485 or ERR2221159.contigs.RAST.CDS.1513 or ERR2221159.contigs.RAST.CDS.2327. Rhea 12231; KEGG R00578; MetaNetX MNXR96059.
- L-asparagine + H2O → L-aspartate + Ammonium in the cytoplasm. L-Asparagine Amidohydrolase / Cyanoamino Acid Metabolism / Nitrogen Metabolism Ec:3.5.1.1 Ec:3.5.1.38, encoded by ERR2221159.contigs.RAST.CDS.4447. MetaNetX MNXR81754.
- L-aspartate + ATP + Ammonium → AMP + L-asparagine + H+ + Diphosphate in the cytoplasm. asparagine synthetase (EC 6.3.1.1), encoded by ERR2221159.contigs.RAST.CDS.48. MetaNetX MNXR81756.
- L-aspartate → Fumarate + Ammonium in the cytoplasm. L-aspartase (EC 4.3.1.1), encoded by ERR2221159.contigs.RAST.CDS.3831. Rhea 16604; KEGG R00490; MetaNetX MNXR96099.
- 2-Oxoglutarate + L-aspartate ⇌ L-glutamate + Oxaloacetate in the cytoplasm. Aspartate Transaminase (EC 2.6.1.1), encoded by ERR2221159.contigs.RAST.CDS.3414 or ERR2221159.contigs.RAST.CDS.921 or ERR2221159.contigs.RAST.CDS.1336 or ERR2221159.contigs.RAST.CDS.1530 or ERR2221159.contigs.RAST.CDS.2633. Rhea 21827; KEGG R00355; MetaNetX MNXR96079.

Subsystem: Alanine and aspartate metabolism